One subsystem of AGORA2 Erysipelotrichaceae nov ERR1022464, a genome-scale metabolic model of Erysipelotrichaceae nov ERR1022464, version 2.01: 8 reactions and 10 genes.

reaction | equation | compartment | EC | gene rule | PMID
acyl-carrier protein synthase | apoprotein + Coenzyme A => acyl carrier protein + proton + adenosine 3,5-bismonophosphate(4-) | cytosol | 2.7.8.7 | ERR1022464.contigs.RAST.CDS.2555 | -
2 dehydropantoate 2 reductase | 2-Dehydropantoate + proton + Nicotinamide adenine dinucleotide phosphate - reduced <=> Nicotinamide adenine dinucleotide phosphate + (R)-Pantoate | cytosol | 1.1.1.169 | (ERR1022464.contigs.RAST.CDS.256 or ERR1022464.contigs.RAST.CDS.283 or ERR1022464.contigs.RAST.CDS.183 or ERR1022464.contigs.RAST.CDS.1050) or ERR1022464.contigs.RAST.CDS.2717 | -
Pantothenate Kinase | ATP + (R)-Pantothenate => D-4-Phosphopantothenate + ADP + proton | cytosol | 2.7.1.33 | ERR1022464.contigs.RAST.CDS.1979 | -
Phosphopantothenate-Cysteine Ligase | D-4-Phosphopantothenate + ATP + L-cysteine => N-((R)-4-Phosphopantothenoyl)-L-cysteine + AMP + proton + Diphosphate | cytosol | 6.3.2.-, 6.3.2.5 | ERR1022464.contigs.RAST.CDS.1980 | -
Phosphopantothenoylcysteine Decarboxylase | N-((R)-4-Phosphopantothenoyl)-L-cysteine + proton => Carbon dioxide + Pantetheine 4-phosphate | cytosol | 4.1.1.36 | ERR1022464.contigs.RAST.CDS.1980 and ERR1022464.contigs.RAST.CDS.1980 | -
Phosphopantetheine Adenylyltransferase (Ec 2.7.7.3) | ATP + proton + Pantetheine 4-phosphate => Dephospho-CoA + Diphosphate | cytosol | - | ERR1022464.contigs.RAST.CDS.2889 | -
Dephospho Coenzyme A Kinase | ATP + Dephospho-CoA => ADP + Coenzyme A + proton | cytosol | 2.7.1.24 | ERR1022464.contigs.RAST.CDS.2907 | -
(R)-4-Phosphopantothenate:L-Cysteine Ligase Ec:6.3.2.5 | D-4-Phosphopantothenate + CTP + L-cysteine => N-((R)-4-Phosphopantothenoyl)-L-cysteine + CMP + proton + Diphosphate | cytosol | 6.3.2.5 | ERR1022464.contigs.RAST.CDS.1980 | -

Genes: ERR1022464.contigs.RAST.CDS.2555, ERR1022464.contigs.RAST.CDS.2907, ERR1022464.contigs.RAST.CDS.256, ERR1022464.contigs.RAST.CDS.283, ERR1022464.contigs.RAST.CDS.183, ERR1022464.contigs.RAST.CDS.1050, ERR1022464.contigs.RAST.CDS.2717, ERR1022464.contigs.RAST.CDS.1979, ERR1022464.contigs.RAST.CDS.1980, ERR1022464.contigs.RAST.CDS.2889

Subsystem: CoA synthesis